# Cardiolipin Biosynthesis CL(14:0/i-15:0/a-17:0/i-22:0) (SMP0203446)

Organism: Homo sapiens
Category: Metabolic

## Description
Cardiolipin (CL) is an important component of the inner mitochondrial membrane where it constitutes about 20% of the total lipid composition. It is essential for the optimal function of numerous enzymes that are involved in mitochondrial energy metabolism (Wikipedia). Cardiolipin biosynthesis occurs mainly in the mitochondria, but there also exists an alternative synthesis route for CDP-diacylglycerol that takes place in the endoplasmic reticulum. This second route may supplement this pathway. All membrane-localized enzymes are coloured dark green in the image. First, dihydroxyacetone phosphate (or glycerone phosphate) from glycolysis is used by the cytosolic enzyme glycerol-3-phosphate dehydrogenase [NAD(+)] to synthesize sn-glycerol 3-phosphate. Second, the mitochondrial outer membrane enzyme glycerol-3-phosphate acyltransferase esterifies an acyl-group to the sn-1 position of sn-glycerol 3-phosphate to form 1-acyl-sn-glycerol 3-phosphate (lysophosphatidic acid or LPA). Third, the enzyme 1-acyl-sn-glycerol-3-phosphate acyltransferase converts LPA into phosphatidic acid (PA or 1,2-diacyl-sn-glycerol 3-phosphate) by esterifying an acyl-group to the sn-2 position of the glycerol backbone. PA is then transferred to the inner mitochondrial membrane to continue cardiolipin synthesis. Fourth, magnesium-dependent phosphatidate cytidylyltransferase catalyzes the conversion of PA into CDP-diacylglycerol. Fifth, CDP-diacylglycerol--glycerol-3-phosphate 3-phosphatidyltransferase synthesizes phosphatidylglycerophosphate (PGP). Sixth, phosphatidylglycerophosphatase and protein-tyrosine phosphatase dephosphorylates PGP to form phosphatidylglycerol (PG). Last, cardiolipin synthase catalyzes the synthesis of cardiolipin by transferring a phosphatidyl group from a second CDP-diacylglycerol to PG. It requires a divalent metal cation cofactor.

## Reactions among these elements
1. Dihydroxyacetone phosphate + NADH => Glycerol 3-phosphate + NAD; catalysed by Glycerol-3-phosphate dehydrogenase [NAD(+)], cytoplasmic (GPD1)
2. Tetradecanoyl-CoA  + Glycerol 3-phosphate => Coenzyme A + LysoPA(14:0/0:0); catalysed by Glycerol-3-phosphate acyltransferase (GPAM), glycerol-3-phosphate acyltransferase

## Proteins
Glycerol-3-phosphate dehydrogenase [NAD(+)], cytoplasmic (GPD1, P21695); 1-Acyl-sn-glycerol-3-phosphate acyltransferase epsilon (AGPAT5, Q9NUQ2); Phosphatidate cytidylyltransferase 2 (CDS2, O95674); CDP-diacylglycerol--glycerol-3-phosphate 3-phosphatidyltransferase, mitochondrial (PGS1, Q32NB8); Phosphatidylglycerophosphatase and protein-tyrosine phosphatase 1 (PTPMT1, Q8WUK0); Cardiolipin synthase (CRLS1, Q9UJA2); Glycerol-3-phosphate acyltransferase

## Genes in the diagram
GPAM

## Metabolites
CDP-DG(a-17:0/i-22:0); Coenzyme A; Cytidine monophosphate; Cytidine triphosphate; Dihydroxyacetone phosphate; Glycerol 3-phosphate; Hydrogen Ion; Isopentadecanoyl-CoA; LysoPA(14:0/0:0); NAD; NADH; PA(14:0/i-15:0); PG(16:0/16:0); Phosphate; Pyrophosphate; Tetradecanoyl-CoA ; Water

## References
PMID 16678169, PMID 21173190, PMID 22409430, PMID 16460752, PMID 24549054, PMID 7772607, PMID 14702039, PMID 17974005